One subsystem of EMBL GEMs Lactobacillus salivarius UCC118, a genome-scale metabolic model of Lactobacillus salivarius UCC118: 8 reactions and 6 genes.
The model file names no subsystems; reactions are grouped by the subsystem or pathway that their identifiers have in BiGG, VMH, KEGG or MetaCyc, so a group may be only a fragment of its pathway.

1. Deoxycytidine kinase, EC 2.7.1.145, 2.7.1.213, 2.7.1.74
   ATP + Deoxycytidine -> ADP + DCMP + H+  (cytosol)
   Genes: YP_536527.1

2. NAD kinase  GTP, EC 2.7.1.23
   GTP + Nicotinamide adenine dinucleotide -> GDP + H+ + Nicotinamide adenine dinucleotide phosphate  (cytosol)
   Genes: YP_536194.1

3. NAD kinase  dATP, EC 2.7.1.23
   DATP + Nicotinamide adenine dinucleotide -> DADP + H+ + Nicotinamide adenine dinucleotide phosphate  (cytosol)
   Genes: YP_536194.1

4. NAD kinase  dGTP, EC 2.7.1.23
   DGTP + Nicotinamide adenine dinucleotide -> DGDP + H+ + Nicotinamide adenine dinucleotide phosphate  (cytosol)
   Genes: YP_536194.1

5. NAD kinase  dCTP, EC 2.7.1.23
   DCTP + Nicotinamide adenine dinucleotide -> DCDP + H+ + Nicotinamide adenine dinucleotide phosphate  (cytosol)
   Genes: YP_536194.1

6. NAD kinase  dTTP, EC 2.7.1.23
   DTTP + Nicotinamide adenine dinucleotide -> DTDP + H+ + Nicotinamide adenine dinucleotide phosphate  (cytosol)
   Genes: YP_536194.1

7. Phosphoribosylformylglycinamidine synthase, EC 6.3.5.3
   ATP + N2-Formyl-N1-(5-phospho-D-ribosyl)glycinamide + L-Glutamine + H2O -> ADP + 2-(Formamido)-N1-(5-phospho-D-ribosyl)acetamidine + L-Glutamate + 2 H+ + Phosphate  (cytosol)
   Genes: YP_535557.1 and YP_535558.1 and YP_535559.1

8. Phosphoribosylaminoimidazole synthetase, EC 6.3.3.1
   ATP + 2-(Formamido)-N1-(5-phospho-D-ribosyl)acetamidine -> ADP + 5-amino-1-(5-phospho-D-ribosyl)imidazole + H+ + Phosphate  (cytosol)
   Genes: YP_535561.1

Subsystem: Nucleotides and nucleic acids